# Pinene, camphor and geraniol degradation - Xenorhabdus bovienii SS-2004
KEGG pathway xbo00907
Organism: Xenorhabdus bovienii SS-2004 (Prokaryotes > Bacteria > Enterobacteria > Xenorhabdus)
Projected from a reference pathway through KEGG orthologs, so not all of it need apply to this organism.
Class: Metabolism > Metabolism of terpenoids and polyketides

## Reactions
* 7-Methyl-3-oxo-6-octenoyl-CoA => 5-Methylhex-4-enoyl-CoA. 7-Methyl-3-oxo-6-octenoyl-CoA + CoA <=> 5-Methylhex-4-enoyl-CoA + Acetyl-CoA (R08091, EC 2.3.1.16). Catalysed by acetyl-CoA acyltransferase: fadA (XBJ1_0516), fadI (XBJ1_2993).
* (2E)-5-Methylhexa-2,4-dienoyl-CoA => 3-Hydroxy-5-methylhex-4-enoyl-CoA. (2E)-5-Methylhexa-2,4-dienoyl-CoA + H2O <=> 3-Hydroxy-5-methylhex-4-enoyl-CoA (R08093, EC 4.2.1.17). Catalysed by enoyl-CoA hydratase: paaF (XBJ1_0122); 3-hydroxyacyl-CoA dehydrogenase / enoyl-CoA hydratase / 3-hydroxybutyryl-CoA epimerase: fadJ (XBJ1_2992); 3-hydroxyacyl-CoA dehydrogenase / enoyl-CoA hydratase / 3-hydroxybutyryl-CoA epimerase / enoyl-CoA isomerase: fadB (XBJ1_0517).
* 3-Hydroxy-5-methylhex-4-enoyl-CoA => 5-Methyl-3-oxo-4-hexenoyl-CoA. 3-Hydroxy-5-methylhex-4-enoyl-CoA + NAD+ <=> 5-Methyl-3-oxo-4-hexenoyl-CoA + NADH + H+ (R08094, EC 1.1.1.35). Catalysed by 3-hydroxyacyl-CoA dehydrogenase / enoyl-CoA hydratase / 3-hydroxybutyryl-CoA epimerase: fadJ; 3-hydroxyacyl-CoA dehydrogenase / enoyl-CoA hydratase / 3-hydroxybutyryl-CoA epimerase / enoyl-CoA isomerase: fadB.
* 5-Methyl-3-oxo-4-hexenoyl-CoA => 3-Methylcrotonyl-CoA. 5-Methyl-3-oxo-4-hexenoyl-CoA + CoA <=> 3-Methylcrotonyl-CoA + Acetyl-CoA (R08095, EC 2.3.1.16). Catalysed by acetyl-CoA acyltransferase: fadA, fadI.
* cis-2-Methyl-5-isopropylhexa-2,5-dienoyl-CoA => 3-Hydroxy-2,6-dimethyl-5-methylene-heptanoyl-CoA. cis-2-Methyl-5-isopropylhexa-2,5-dienoyl-CoA + H2O <=> 3-Hydroxy-2,6-dimethyl-5-methylene-heptanoyl-CoA (R06411, EC 4.2.1.17). Catalysed by enoyl-CoA hydratase: paaF; 3-hydroxyacyl-CoA dehydrogenase / enoyl-CoA hydratase / 3-hydroxybutyryl-CoA epimerase: fadJ; 3-hydroxyacyl-CoA dehydrogenase / enoyl-CoA hydratase / 3-hydroxybutyryl-CoA epimerase / enoyl-CoA isomerase: fadB.
* trans-2-Methyl-5-isopropylhexa-2,5-dienoyl-CoA => 3-Hydroxy-2,6-dimethyl-5-methylene-heptanoyl-CoA. trans-2-Methyl-5-isopropylhexa-2,5-dienoyl-CoA + H2O <=> 3-Hydroxy-2,6-dimethyl-5-methylene-heptanoyl-CoA (R06412, EC 4.2.1.17). Catalysed by enoyl-CoA hydratase: paaF; 3-hydroxyacyl-CoA dehydrogenase / enoyl-CoA hydratase / 3-hydroxybutyryl-CoA epimerase: fadJ; 3-hydroxyacyl-CoA dehydrogenase / enoyl-CoA hydratase / 3-hydroxybutyryl-CoA epimerase / enoyl-CoA isomerase: fadB.
